One subsystem of AGORA2 Streptococcus pneumoniae SPN072838, a genome-scale metabolic model of Streptococcus pneumoniae SPN072838, version 2.01: 3 reactions and 2 genes.

- Dimethylallyl diphosphate + Isopentenyl diphosphate → Geranyl diphosphate + Diphosphate in the cytosol. Dimethylallyltranstransferase (EC 2.5.1.1), encoded by unknown genes and SPN072838_RS07885. Rhea 22411; KEGG R01658; MetaNetX MNXR97512.
- Geranyl diphosphate + Isopentenyl diphosphate → Farnesyl diphosphate + Diphosphate in the cytosol. Geranyltranstransferase (EC 2.5.1.10), encoded by unknown genes and SPN072838_RS07885 and unknown gene. Rhea 19364; KEGG R02003; MetaNetX MNXR99634.
- Farnesyl diphosphate + Isopentenyl diphosphate → Diphosphate + trans,trans,cis-Geranylgeranyl diphosphate in the cytosol. Farnesyltranstransferase (Trans, Trans, Cis-Geranylgeranyl Diphosphate-Generating) (EC 2.5.1.-), encoded by SPN072838_RS05420. MetaNetX MNXR99666.

Genes: SPN072838_RS07885, SPN072838_RS05420

Subsystem: Cholesterol metabolism